Sutterella_wadsworthensis_2_1_59BFAA_SEED_model (LuisSoares/MMinte): Lysine biosynthesis
Organism: Sutterella wadsworthensis
9 reactions and 10 genes.
The model file names no subsystems; reactions are grouped by the subsystem or pathway that their identifiers have in BiGG, VMH, KEGG or MetaCyc, so a group may be only a fragment of its pathway.

reaction | equation | compartment | EC | gene rule | PMID
rxn01972_c0: N6-Acetyl-LL-2,6-diaminoheptanedioate amidohydrolase | H2O + N-acetyl-LL-2,6-diaminopimelate <-> Acetate + LL-2,6-Diaminopimelate | cytosol_0 | 3.5.1.47 | fig|742823.3.peg.2007 or fig|742823.3.peg.1299 | -
rxn01974_c0: LL-2,6-Diaminoheptanedioate 2-epimerase | LL-2,6-Diaminopimelate <-> meso-2,6-Diaminopimelate | cytosol_0 | 5.1.1.7 | fig|742823.3.peg.593 or RefSeq.742823.3.ADMG01000017.CDS.63364.64239.rev | -
rxn02011_c0: UDP N acetylmuramoyl L alanyl D glutamate L meso 2 6 diaminoheptanedioate gamma ligase ADP forming | ATP + meso-2,6-Diaminopimelate + UDP-N-acetylmuramoyl-L-alanyl-D-glutamate -> ADP + Phosphate + H+ + UDP-N-acetylmuramoyl-L-alanyl-D-gamma-glutamyl-meso-2-6-diaminopimelate | cytosol_0 | 6.3.2.13 | fig|742823.3.peg.1660 | -
rxn03164_c0: UDP N acetylmuramoyl L alanyl D glutamyl meso 2 6 diaminoheptanedioate D alanyl D alanine ligaseADP forming | Ala-Ala + UDP-N-acetylmuramoyl-L-alanyl-D-gamma-glutamyl-meso-2-6-diaminopimelate + ATP -> UDP-N-acetylmuramoyl-L-alanyl-D-glutamyl-6-carboxy-L-lysyl-D-alanyl- D-alanine + H+ + Phosphate + ADP | cytosol_0 | 6.3.2.10, 6.3.2.15 | unknown gene | -
rxn00313_c0: meso 2 6 diaminoheptanedioate carboxy lyase L lysine forming | H+ + meso-2,6-Diaminopimelate <-> CO2 + L-Lysine | cytosol_0 | 4.1.1.20 | RefSeq.742823.3.ADMG01000019.CDS.18624.19904.rev or fig|742823.3.peg.776 | -
rxn03012_c0: rxn03012 | L-2-Amino-6-oxopimelate -> H2O + H+ + tetrahydrodipicolinate | cytosol_0 | 3.5.99.- | unknown gene | -
rxn03030_c0: Acetyl-CoA:L-2,3,4,5-tetrahydrodipicolinate N2-acetyltransferase | H2O + Acetyl-CoA + tetrahydrodipicolinate <-> CoA + L-2-Acetamido-6-oxopimelate | cytosol_0 | 2.3.1.89 | RefSeq.742823.3.ADMG01000044.CDS.18698.19402.rev or fig|742823.3.peg.2003 | -
rxn02928_c0: 2,3,4,5-Tetrahydrodipicolinate:NAD+ oxidoreductase | NAD + tetrahydrodipicolinate <-> NADH + H+ + Dihydrodipicolinate | cytosol_0 | 1.3.1.26 | RefSeq.742823.3.ADMG01000044.CDS.19407.20135.rev | -
rxn02929_c0: 2,3,4,5-Tetrahydrodipicolinate:NADP+ oxidoreductase | NADP + tetrahydrodipicolinate <-> NADPH + H+ + Dihydrodipicolinate | cytosol_0 | 1.3.1.26 | RefSeq.742823.3.ADMG01000044.CDS.19407.20135.rev | -